Path2Models BMID000000142158: Cyanoamino acid metabolism
Organism: Meiothermus ruber (strain ATCC 35948 / DSM 1279 / VKM B-1258 / 21)
6 reactions and 7 genes.
The model assigns no subsystems; reactions are grouped by the KEGG pathway of their KEGG reaction, so a group may be only a fragment of its pathway. Arrows are two-way because the pipeline did not curate directions.

reaction | equation | compartment | EC | gene rule | PMID
MNXR2619_i: 5,10-Methylenetetrahydrofolate:glycine hydroxymethyltransferase | (6R)-5,10-methylenetetrahydrofolate + H2O + glycine ⇌ L-serine + (6S)-5,6,7,8-tetrahydrofolate | intracellular | 2.1.2.1 | MetaCyc_GI6U_2961_MONOMER | -
MNXR2273_i: Formamide amidohydrolase | formamide + H2O ⇌ NH4(+) + formate | intracellular | 3.5.1.49 | MetaCyc_GI6U_2153_MONOMER | -
MNXR844_i: L-aspartate:ammonia ligase (AMP-forming) | H(+) + diphosphate(3-) + AMP + L-asparagine zwitterion ⇌ NH4(+) + ATP + L-aspartate(1-) | intracellular | 6.3.1.1, 6.3.5.4 | MetaCyc_GI6U_358_MONOMER or MetaCyc_GI6U_360_MONOMER | -
MNXR842_i: L-Asparagine amidohydrolase | NH4(+) + L-aspartate(1-) ⇌ L-asparagine zwitterion + H2O | intracellular | 3.5.1.1, 3.5.1.38, 3.5.5.4 | MetaCyc_GI6U_2113_MONOMER | -
MNXR22682_i: RXN-5341.c | H2O + linamarin ⇌ beta-D-glucose + 2-hydroxy-2-methylpropanenitrile | intracellular | 3.2.1.21 | MetaCyc_GI6U_292_MONOMER or MetaCyc_GI6U_1105_MONOMER | -
MNXR23958_i: RXN-9674.c | beta-D-glucose + (2R)-2-hydroxy-2-methylbutanenitrile ⇌ lotaustralin + H2O | intracellular | 3.2.1.21 | MetaCyc_GI6U_292_MONOMER or MetaCyc_GI6U_1105_MONOMER | -